A KEGG organism pathway
Organism: Phycisphaera mikurensis (Prokaryotes > Bacteria > Planctomycetota > Phycisphaera) (part 3 of 6)
Projected from a reference pathway through KEGG orthologs, so not all of it need apply to this organism.

## Reaction sequence 37 (genes listed for only part of it)
12) Citrate <=> (3S)-Citryl-CoA. Reaction R01322. No gene is listed for this step.
13) (3S)-Citryl-CoA <=> Oxaloacetate + Acetyl-CoA. Reaction R00354. No gene is listed for this step.

## Reaction sequence 38 (genes listed for only part of it)
1) GTP <=> Formamidopyrimidine nucleoside triphosphate. Reaction R00428 (folE2), as in step 1 of reaction sequence 11.
2) Formamidopyrimidine nucleoside triphosphate <=> 2,5-Diaminopyrimidine nucleoside triphosphate. Reaction R05046 (folE2), as in step 2 of reaction sequence 11.
3) 2,5-Diaminopyrimidine nucleoside triphosphate <=> 2,5-Diamino-6-(5'-triphosphoryl-3',4'-trihydroxy-2'-oxopentyl)-amino-4-oxopyrimidine. Reaction R05048 (folE2), as in step 3 of reaction sequence 11.
4) 2,5-Diamino-6-(5'-triphosphoryl-3',4'-trihydroxy-2'-oxopentyl)-amino-4-oxopyrimidine <=> 7,8-Dihydroneopterin 3'-triphosphate. Reaction R04639 (folE2), as in step 4 of reaction sequence 11.
5) 7,8-Dihydroneopterin 3'-triphosphate <=> Dihydroneopterin phosphate. Reaction R04638. No gene is listed for this step.
6) Dihydroneopterin phosphate <=> 7,8-Dihydroneopterin. Reaction R04621. No gene is listed for this step.
* Alternative to steps 5-6: 7,8-Dihydroneopterin 3'-triphosphate <=> 7,8-Dihydroneopterin. 7,8-Dihydroneopterin 3'-triphosphate + 3 H2O <=> 7,8-Dihydroneopterin + 3 Orthophosphate (R04620, EC 3.1.3.1). Catalysed by alkaline phosphatase: PSMK_24910.
7) 7,8-Dihydroneopterin <=> 6-(Hydroxymethyl)-7,8-dihydropterin. Reaction R03504. No gene is listed for this step.
8) 6-(Hydroxymethyl)-7,8-dihydropterin <=> 6-Hydroxymethyl-7,8-dihydropterin diphosphate. ATP + 6-(Hydroxymethyl)-7,8-dihydropterin <=> AMP + 6-Hydroxymethyl-7,8-dihydropterin diphosphate (R03503, EC 2.7.6.3). Catalysed by 2-amino-4-hydroxy-6-hydroxymethyldihydropteridine diphosphokinase: folK (PSMK_13480).
9) From the product of step 7: 6-(Hydroxymethyl)-7,8-dihydropterin <=> Dihydropteroate. 6-(Hydroxymethyl)-7,8-dihydropterin + 4-Aminobenzoate <=> Dihydropteroate + H2O (R03066, EC 2.5.1.15). Catalysed by dihydropteroate synthase: folP (PSMK_03290).
10) From the product of step 8: 6-Hydroxymethyl-7,8-dihydropterin diphosphate <=> Dihydropteroate. 6-Hydroxymethyl-7,8-dihydropterin diphosphate + 4-Aminobenzoate <=> Diphosphate + Dihydropteroate (R03067, EC 2.5.1.15). Catalysed by dihydropteroate synthase: folP.
11) Dihydropteroate <=> Dihydrofolate. ATP + Dihydropteroate + L-Glutamate <=> ADP + Orthophosphate + Dihydrofolate (R02237, EC 6.3.2.12, 6.3.2.17). Catalysed by dihydrofolate synthase / folylpolyglutamate synthase: folC (PSMK_11030).
12) Dihydrofolate <=> Tetrahydrofolate. Tetrahydrofolate + NAD+ <=> Dihydrofolate + NADH + H+ (R00936, EC 1.5.1.3). Catalysed by dihydrofolate reductase: folA (PSMK_14210). Alternatively: Tetrahydrofolate + NADP+ <=> Dihydrofolate + NADPH + H+ (R00939, EC 1.5.1.3). Catalysed by dihydrofolate reductase: folA.

## Reaction sequence 39 (genes listed for only part of it)
1) UDP-N-acetyl-alpha-D-glucosamine <=> UDP-3-O-(3-hydroxytetradecanoyl)-N-acetylglucosamine. (3R)-3-Hydroxytetradecanoyl-[acyl-carrier protein] + UDP-N-acetyl-alpha-D-glucosamine <=> Acyl-carrier protein + UDP-3-O-(3-hydroxytetradecanoyl)-N-acetylglucosamine (R04567, EC 2.3.1.129). Catalysed by UDP-N-acetylglucosamine acyltransferase: lpxA (PSMK_05860).
2) UDP-3-O-(3-hydroxytetradecanoyl)-N-acetylglucosamine <=> UDP-3-O-(3-hydroxytetradecanoyl)-D-glucosamine. UDP-3-O-(3-hydroxytetradecanoyl)-N-acetylglucosamine + H2O <=> UDP-3-O-(3-hydroxytetradecanoyl)-D-glucosamine + Acetate (R04587, EC 3.5.1.108). Catalysed by UDP-3-O-[3-hydroxymyristoyl] N-acetylglucosamine deacetylase / 3-hydroxyacyl-[acyl-carrier-protein] dehydratase: lpxC_fabZ.
3) UDP-3-O-(3-hydroxytetradecanoyl)-D-glucosamine <=> UDP-2,3-bis(3-hydroxytetradecanoyl)glucosamine. UDP-3-O-(3-hydroxytetradecanoyl)-D-glucosamine + (3R)-3-Hydroxytetradecanoyl-[acyl-carrier protein] <=> UDP-2,3-bis(3-hydroxytetradecanoyl)glucosamine + Acyl-carrier protein (R04550, EC 2.3.1.191). Catalysed by UDP-3-O-[3-hydroxymyristoyl] glucosamine N-acyltransferase: lpxD (PSMK_07150), lpxD (PSMK_22970).
4) UDP-2,3-bis(3-hydroxytetradecanoyl)glucosamine <=> Lipid X. UDP-2,3-bis(3-hydroxytetradecanoyl)glucosamine + H2O <=> UMP + Lipid X (R04549, EC 3.6.1.54). Catalysed by UDP-2,3-diacylglucosamine hydrolase: PSMK_20610.
5) UDP-2,3-bis(3-hydroxytetradecanoyl)glucosamine + Lipid X <=> Lipid A disaccharide. UDP-2,3-bis(3-hydroxytetradecanoyl)glucosamine + Lipid X <=> UDP + Lipid A disaccharide (R04606, EC 2.4.1.182). Catalysed by lipid-A-disaccharide synthase: lpxB (PSMK_01780).
6) Lipid A disaccharide <=> 2,3,2'3'-Tetrakis(3-hydroxytetradecanoyl)-D-glucosaminyl-1,6-beta-D-glucosamine 1,4'-bisphosphate. ATP + Lipid A disaccharide <=> ADP + 2,3,2'3'-Tetrakis(3-hydroxytetradecanoyl)-D-glucosaminyl-1,6-beta-D-glucosamine 1,4'-bisphosphate (R04657, EC 2.7.1.130). Catalysed by tetraacyldisaccharide 4'-kinase: lpxK (PSMK_30040).
7) 2,3,2'3'-Tetrakis(3-hydroxytetradecanoyl)-D-glucosaminyl-1,6-beta-D-glucosamine 1,4'-bisphosphate <=> 3-Deoxy-D-manno-octulosonyl-lipid IV(A). 2,3,2'3'-Tetrakis(3-hydroxytetradecanoyl)-D-glucosaminyl-1,6-beta-D-glucosamine 1,4'-bisphosphate + CMP-3-deoxy-D-manno-octulosonate <=> 3-Deoxy-D-manno-octulosonyl-lipid IV(A) + CMP (R04658, EC 2.4.99.12). Catalysed by 3-deoxy-D-manno-octulosonic-acid transferase: waaA (PSMK_14960).
8) 3-Deoxy-D-manno-octulosonyl-lipid IV(A) <=> KDO2-lipid IVA. 3-Deoxy-D-manno-octulosonyl-lipid IV(A) + CMP-3-deoxy-D-manno-octulosonate <=> KDO2-lipid IVA + CMP (R05074, EC 2.4.99.13). Catalysed by 3-deoxy-D-manno-octulosonic-acid transferase: waaA.
9) KDO2-lipid IVA <=> Lauroyl-KDO2-lipid IV(A). Dodecanoyl-[acyl-carrier protein] + KDO2-lipid IVA <=> Lauroyl-KDO2-lipid IV(A) + Acyl-carrier protein (R05146, EC 2.3.1.241). Catalysed by Kdo2-lipid IVA lauroyltransferase/acyltransferase: PSMK_14770.
10) Lauroyl-KDO2-lipid IV(A) <=> KDO2-lipid A. Reaction R05075. No gene is listed for this step.

## Reaction sequence 40 (genes listed for only part of it)
1) 5-Phospho-alpha-D-ribose 1-diphosphate <=> 1-(5-Phospho-D-ribosyl)-ATP. 1-(5-Phospho-D-ribosyl)-ATP + Diphosphate <=> ATP + 5-Phospho-alpha-D-ribose 1-diphosphate (R01071, EC 2.4.2.17). Catalysed by ATP phosphoribosyltransferase: hisG (PSMK_13910).
2) 1-(5-Phospho-D-ribosyl)-ATP <=> Phosphoribosyl-AMP. Reaction R04035. No gene is listed for this step.
3) Phosphoribosyl-AMP <=> 5-(5-Phospho-D-ribosylaminoformimino)-1-(5-phosphoribosyl)-imidazole-4-carboxamide. Phosphoribosyl-AMP + H2O <=> 5-(5-Phospho-D-ribosylaminoformimino)-1-(5-phosphoribosyl)-imidazole-4-carboxamide (R04037, EC 3.5.4.19). Catalysed by phosphoribosyl-AMP cyclohydrolase: hisI (PSMK_29970).
4) 5-(5-Phospho-D-ribosylaminoformimino)-1-(5-phosphoribosyl)-imidazole-4-carboxamide <=> N-(5'-Phospho-D-1'-ribulosylformimino)-5-amino-1-(5''-phospho-D-ribosyl)-4-imidazolecarboxamide (R04640, EC 5.3.1.16). Catalysed by phosphoribosylformimino-5-aminoimidazole carboxamide ribotide isomerase: hisA (PSMK_23990).
5) N-(5'-Phospho-D-1'-ribulosylformimino)-5-amino-1-(5''-phospho-D-ribosyl)-4-imidazolecarboxamide <=> D-erythro-1-(Imidazol-4-yl)glycerol 3-phosphate. N-(5'-Phospho-D-1'-ribulosylformimino)-5-amino-1-(5''-phospho-D-ribosyl)-4-imidazolecarboxamide + L-Glutamine <=> D-erythro-1-(Imidazol-4-yl)glycerol 3-phosphate + 1-(5'-Phosphoribosyl)-5-amino-4-imidazolecarboxamide + L-Glutamate (R04558, EC 4.3.2.10). Catalysed by imidazole glycerol-phosphate synthase subunit HisF: hisF (PSMK_26380); imidazole glycerol-phosphate synthase subunit HisH: hisH (PSMK_15970).
6) D-erythro-1-(Imidazol-4-yl)glycerol 3-phosphate <=> 3-(Imidazol-4-yl)-2-oxopropyl phosphate. D-erythro-1-(Imidazol-4-yl)glycerol 3-phosphate <=> 3-(Imidazol-4-yl)-2-oxopropyl phosphate + H2O (R03457, EC 4.2.1.19). Catalysed by imidazoleglycerol-phosphate dehydratase: hisB (PSMK_22170).
7) 3-(Imidazol-4-yl)-2-oxopropyl phosphate <=> L-Histidinol phosphate. L-Histidinol phosphate + 2-Oxoglutarate <=> 3-(Imidazol-4-yl)-2-oxopropyl phosphate + L-Glutamate (R03243, EC 2.6.1.9). Catalysed by histidinol-phosphate aminotransferase: hisC (PSMK_22180).
8) L-Histidinol phosphate <=> L-Histidinol. Reaction R03013. No gene is listed for this step.
9) L-Histidinol <=> L-Histidinal. L-Histidinol + NAD+ <=> L-Histidinal + NADH + H+ (R03012, EC 1.1.1.23). Catalysed by histidinol dehydrogenase: hisD (PSMK_21440).
10) L-Histidinal <=> L-Histidine. L-Histidinal + H2O + NAD+ <=> L-Histidine + NADH + H+ (R01163, EC 1.1.1.23). Catalysed by histidinol dehydrogenase: hisD.

## Reaction sequence 41
1) ADP <=> dADP. dADP + Thioredoxin disulfide + H2O <=> Thioredoxin + ADP (R02017, EC 1.17.4.1). Catalysed by ribonucleoside-diphosphate reductase alpha chain: nrdJ (PSMK_02940).
2) dADP <=> dATP. ATP + dADP <=> ADP + dATP (R01137, EC 2.7.4.6). Catalysed by nucleoside-diphosphate kinase: ndk.
3) New starting compound: GDP <=> dGDP. dGDP + Thioredoxin disulfide + H2O <=> GDP + Thioredoxin (R02019, EC 1.17.4.1). Catalysed by ribonucleoside-diphosphate reductase alpha chain: nrdJ.
4) dGDP <=> dGTP. ATP + dGDP <=> ADP + dGTP (R01857, EC 2.7.4.6). Catalysed by nucleoside-diphosphate kinase: ndk.
5) New starting compound: CDP <=> dCDP. dCDP + Thioredoxin disulfide + H2O <=> Thioredoxin + CDP (R02024, EC 1.17.4.1). Catalysed by ribonucleoside-diphosphate reductase alpha chain: nrdJ.
6) dCDP <=> dCTP. ATP + dCDP <=> ADP + dCTP (R02326, EC 2.7.4.6). Catalysed by nucleoside-diphosphate kinase: ndk.
7) New starting compound: UDP <=> dUDP. dUDP + Thioredoxin disulfide + H2O <=> Thioredoxin + UDP (R02018, EC 1.17.4.1). Catalysed by ribonucleoside-diphosphate reductase alpha chain: nrdJ.
8) dUDP <=> dUTP. ATP + dUDP <=> ADP + dUTP (R02331, EC 2.7.4.6). Catalysed by nucleoside-diphosphate kinase: ndk.

## Reaction sequence 42 (genes listed for only part of it)
1) Malonyl-[acyl-carrier protein] <=> Malonyl-[acp] methyl ester. Reaction R09543. No gene is listed for this step.
2) Malonyl-[acp] methyl ester <=> 3-Ketoglutaryl-[acp] methyl ester. Malonyl-[acp] methyl ester + Malonyl-[acyl-carrier protein] <=> 3-Ketoglutaryl-[acp] methyl ester + CO2 + Acyl-carrier protein (R10115, EC 2.3.1.179). Catalysed by 3-oxoacyl-[acyl-carrier-protein] synthase II: fabF, PSMK_30840.
3) 3-Ketoglutaryl-[acp] methyl ester <=> 3-Hydroxyglutaryl-[acp] methyl ester. 3-Ketoglutaryl-[acp] methyl ester + NADPH + H+ <=> 3-Hydroxyglutaryl-[acp] methyl ester + NADP+ (R10116, EC 1.1.1.100). Catalysed by 3-oxoacyl-[acyl-carrier protein] reductase: fabG.
4) 3-Hydroxyglutaryl-[acp] methyl ester <=> Enoylglutaryl-[acp] methyl ester. 3-Hydroxyglutaryl-[acp] methyl ester <=> Enoylglutaryl-[acp] methyl ester + H2O (R10117, EC 4.2.1.59). Catalysed by 3-hydroxyacyl-[acyl-carrier-protein] dehydratase: fabZ, PSMK_24100, PSMK_30870.
5) Enoylglutaryl-[acp] methyl ester <=> Glutaryl-[acp] methyl ester. Enoylglutaryl-[acp] methyl ester + NADPH + H+ <=> Glutaryl-[acp] methyl ester + NADP+ (R10118, EC 1.3.1.10). Catalysed by enoyl-[acyl-carrier protein] reductase I: fabI.
6) Glutaryl-[acp] methyl ester <=> 3-Ketopimeloyl-[acp] methyl ester. Glutaryl-[acp] methyl ester + Malonyl-[acyl-carrier protein] <=> 3-Ketopimeloyl-[acp] methyl ester + CO2 + Acyl-carrier protein (R10119, EC 2.3.1.179). Catalysed by 3-oxoacyl-[acyl-carrier-protein] synthase II: fabF, PSMK_30840.
7) 3-Ketopimeloyl-[acp] methyl ester <=> 3-Hydroxypimeloyl-[acp] methyl ester. 3-Ketopimeloyl-[acp] methyl ester + NADPH + H+ <=> 3-Hydroxypimeloyl-[acp] methyl ester + NADP+ (R10120, EC 1.1.1.100). Catalysed by 3-oxoacyl-[acyl-carrier protein] reductase: fabG.
8) 3-Hydroxypimeloyl-[acp] methyl ester <=> Enoylpimeloyl-[acp] methyl ester. 3-Hydroxypimeloyl-[acp] methyl ester <=> Enoylpimeloyl-[acp] methyl ester + H2O (R10121, EC 4.2.1.59). Catalysed by 3-hydroxyacyl-[acyl-carrier-protein] dehydratase: fabZ, PSMK_24100, PSMK_30870.
9) Enoylpimeloyl-[acp] methyl ester <=> Pimeloyl-[acyl-carrier protein] methyl ester. Enoylpimeloyl-[acp] methyl ester + NADPH + H+ <=> Pimeloyl-[acyl-carrier protein] methyl ester + NADP+ (R10122, EC 1.3.1.10). Catalysed by enoyl-[acyl-carrier protein] reductase I: fabI.
10) Pimeloyl-[acyl-carrier protein] methyl ester <=> Pimeloyl-[acyl-carrier protein]. Reaction R09725. No gene is listed for this step.

## Reaction sequence 43 (genes listed for only part of it)
1) Glycine <=> L-Serine. 5,10-Methylenetetrahydrofolate + Glycine + H2O <=> Tetrahydrofolate + L-Serine (R00945, EC 2.1.2.1). Catalysed by glycine hydroxymethyltransferase: glyA (PSMK_03930).
2) L-Serine <=> Hydroxypyruvate. L-Serine + Glyoxylate <=> Hydroxypyruvate + Glycine (R00588, EC 2.6.1.45). Catalysed by alanine-glyoxylate transaminase / serine-glyoxylate transaminase / serine-pyruvate transaminase: PSMK_30680.
3) Hydroxypyruvate <=> D-Glycerate. D-Glycerate + NAD+ <=> Hydroxypyruvate + NADH + H+ (R01388, EC 1.1.1.29). Catalysed by glycerate dehydrogenase: hprA (PSMK_26500).
4) D-Glycerate <=> 2-Phospho-D-glycerate. D-Glycerate + ATP <=> 2-Phospho-D-glycerate + ADP (R08572, EC 2.7.1.165). Catalysed by glycerate 2-kinase: PSMK_20190.
5) 2-Phospho-D-glycerate <=> Phosphoenolpyruvate. Reaction R00658 (eno), as in step 9 of reaction sequence 6.
6) Phosphoenolpyruvate <=> Oxaloacetate. Reaction R00345 (ppc), as in step 3 of reaction sequence 37.
7) Oxaloacetate <=> (S)-Malate. Reaction R00342 (mdh), as in step 10 of reaction sequence 2.
8) (S)-Malate <=> L-Malyl-CoA. Reaction R01256. No gene is listed for this step.
9) L-Malyl-CoA <=> Glyoxylate. Reaction R00473. No gene is listed for this step.
10) Glyoxylate <=> Glycine. Reaction R00588 (PSMK_30680), as in step 2 of reaction sequence 43.

## Reaction sequence 44 (genes listed for only part of it)
1) D-Glyceraldehyde 3-phosphate + Pyruvate <=> 1-Deoxy-D-xylulose 5-phosphate. Pyruvate + D-Glyceraldehyde 3-phosphate <=> 1-Deoxy-D-xylulose 5-phosphate + CO2 (R05636, EC 2.2.1.7). Catalysed by 1-deoxy-D-xylulose-5-phosphate synthase: dxs (PSMK_27630).
2) 1-Deoxy-D-xylulose 5-phosphate <=> 2-C-Methyl-D-erythritol 4-phosphate. 2-C-Methyl-D-erythritol 4-phosphate + NADP+ <=> 1-Deoxy-D-xylulose 5-phosphate + NADPH + H+ (R05688, EC 1.1.1.267). Catalysed by 1-deoxy-D-xylulose-5-phosphate reductoisomerase: dxr (PSMK_24580).
3) 2-C-Methyl-D-erythritol 4-phosphate <=> 4-(Cytidine 5'-diphospho)-2-C-methyl-D-erythritol. Reaction R05633. No gene is listed for this step.
4) 4-(Cytidine 5'-diphospho)-2-C-methyl-D-erythritol <=> 2-Phospho-4-(cytidine 5'-diphospho)-2-C-methyl-D-erythritol. 4-(Cytidine 5'-diphospho)-2-C-methyl-D-erythritol + ATP <=> 2-Phospho-4-(cytidine 5'-diphospho)-2-C-methyl-D-erythritol + ADP (R05634, EC 2.7.1.148). Catalysed by 4-diphosphocytidyl-2-C-methyl-D-erythritol kinase: ispE (PSMK_07920).
5) 2-Phospho-4-(cytidine 5'-diphospho)-2-C-methyl-D-erythritol <=> 2-C-Methyl-D-erythritol 2,4-cyclodiphosphate. 2-Phospho-4-(cytidine 5'-diphospho)-2-C-methyl-D-erythritol <=> 2-C-Methyl-D-erythritol 2,4-cyclodiphosphate + CMP (R05637, EC 4.6.1.12). Catalysed by 2-C-methyl-D-erythritol 2,4-cyclodiphosphate synthase: ispF (PSMK_17480).
6) 2-C-Methyl-D-erythritol 2,4-cyclodiphosphate <=> 1-Hydroxy-2-methyl-2-butenyl 4-diphosphate. 2-C-Methyl-D-erythritol 2,4-cyclodiphosphate + 2 Reduced ferredoxin <=> 1-Hydroxy-2-methyl-2-butenyl 4-diphosphate + H2O + 2 Oxidized ferredoxin (R08689, EC 1.17.7.1). Catalysed by (E)-4-hydroxy-3-methylbut-2-enyl-diphosphate synthase: ispG (PSMK_05790). Alternatively: 1-Hydroxy-2-methyl-2-butenyl 4-diphosphate + H2O + Oxidized flavodoxin <=> 2-C-Methyl-D-erythritol 2,4-cyclodiphosphate + Reduced flavodoxin (R10859, EC 1.17.7.3). Catalysed by (E)-4-hydroxy-3-methylbut-2-enyl-diphosphate synthase: ispG.
7) 1-Hydroxy-2-methyl-2-butenyl 4-diphosphate <=> Isopentenyl diphosphate. 1-Hydroxy-2-methyl-2-butenyl 4-diphosphate + 2 Reduced ferredoxin + 2 H+ <=> Isopentenyl diphosphate + 2 Oxidized ferredoxin + H2O (R05884, EC 1.17.7.4). Catalysed by 4-hydroxy-3-methylbut-2-en-1-yl diphosphate reductase: ispH (PSMK_24310).
8) Isopentenyl diphosphate <=> Dimethylallyl diphosphate. Reaction R01123. No gene is listed for this step.

## Reaction sequence 45
1) Chorismate <=> Anthranilate. Chorismate + Ammonia <=> Anthranilate + Pyruvate + H2O (R00985, EC 4.1.3.27). Catalysed by anthranilate synthase component I: trpE (PSMK_02840). Alternatively: Chorismate + L-Glutamine <=> Anthranilate + Pyruvate + L-Glutamate (R00986, EC 4.1.3.27). Catalysed by anthranilate synthase component I: trpE.
2) Anthranilate <=> N-(5-Phospho-D-ribosyl)anthranilate. N-(5-Phospho-D-ribosyl)anthranilate + Diphosphate <=> Anthranilate + 5-Phospho-alpha-D-ribose 1-diphosphate (R01073, EC 2.4.2.18). Catalysed by anthranilate phosphoribosyltransferase: trpD (PSMK_10650).
3) N-(5-Phospho-D-ribosyl)anthranilate <=> 1-(2-Carboxyphenylamino)-1-deoxy-D-ribulose 5-phosphate (R03509, EC 5.3.1.24). Catalysed by phosphoribosylanthranilate isomerase: trpF (PSMK_16810).
4) 1-(2-Carboxyphenylamino)-1-deoxy-D-ribulose 5-phosphate <=> Indoleglycerol phosphate. 1-(2-Carboxyphenylamino)-1-deoxy-D-ribulose 5-phosphate <=> Indoleglycerol phosphate + CO2 + H2O (R03508, EC 4.1.1.48). Catalysed by indole-3-glycerol phosphate synthase: trpC (PSMK_15840).
5) Indoleglycerol phosphate <=> L-Tryptophan. L-Serine + Indoleglycerol phosphate <=> L-Tryptophan + D-Glyceraldehyde 3-phosphate + H2O (R02722, EC 4.2.1.20). Catalysed by tryptophan synthase alpha chain: trpA (PSMK_15810); tryptophan synthase beta chain: trpB (PSMK_24640).

## Reaction sequence 46
1) Uracil <=> 5,6-Dihydrouracil. 5,6-Dihydrouracil + NAD+ <=> Uracil + NADH + H+ (R00977, EC 1.3.1.1). Catalysed by dihydropyrimidine dehydrogenase (NAD+) subunit PreA: PSMK_25200.
2) 5,6-Dihydrouracil <=> 3-Ureidopropionate. 5,6-Dihydrouracil + H2O <=> 3-Ureidopropionate (R02269, EC 3.5.2.2). Catalysed by dihydropyrimidinase: PSMK_11040.
3) 3-Ureidopropionate <=> beta-Alanine. 3-Ureidopropionate + H2O <=> beta-Alanine + CO2 + Ammonia (R00905, EC 3.5.1.6). Catalysed by beta-ureidopropionase: PSMK_25160.
4) New starting compound: Thymine <=> (R)-5,6-Dihydrothymine. (R)-5,6-Dihydrothymine + NAD+ <=> Thymine + NADH + H+ (R11026, EC 1.3.1.1). Catalysed by dihydropyrimidine dehydrogenase (NAD+) subunit PreA: PSMK_25200.
5) (R)-5,6-Dihydrothymine <=> (R)-3-Ureidoisobutyrate. (R)-5,6-Dihydrothymine + H2O <=> (R)-3-Ureidoisobutyrate (R03055, EC 3.5.2.2). Catalysed by dihydropyrimidinase: PSMK_11040.
6) (R)-3-Ureidoisobutyrate <=> (R)-3-Amino-2-methylpropanoate. (R)-3-Ureidoisobutyrate + H2O <=> (R)-3-Amino-2-methylpropanoate + CO2 + Ammonia (R04666, EC 3.5.1.6). Catalysed by beta-ureidopropionase: PSMK_25160.

## Reaction sequence 47 (genes listed for only part of it)
1) L-Aspartate <=> 4-Phospho-L-aspartate. Reaction R00480 (lysC), as in step 1 of reaction sequence 8.
2) 4-Phospho-L-aspartate <=> L-Aspartate 4-semialdehyde. Reaction R02291 (asd), as in step 2 of reaction sequence 8.
3) L-Aspartate 4-semialdehyde <=> L-Homoserine. L-Homoserine + NAD+ <=> L-Aspartate 4-semialdehyde + NADH + H+ (R01773, EC 1.1.1.3). Catalysed by homoserine dehydrogenase: hom (PSMK_12590). Alternatively: L-Homoserine + NADP+ <=> L-Aspartate 4-semialdehyde + NADPH + H+ (R01775, EC 1.1.1.3). Catalysed by homoserine dehydrogenase: hom.
4) L-Homoserine <=> O-Succinyl-L-homoserine. Succinyl-CoA + L-Homoserine <=> CoA + O-Succinyl-L-homoserine (R01777, EC 2.3.1.46). Catalysed by homoserine O-acetyltransferase/O-succinyltransferase: metX (PSMK_24690).
5) O-Succinyl-L-homoserine <=> L-Cystathionine. Reaction R03260. No gene is listed for this step.
6) From the product of step 3: L-Homoserine <=> O-Phospho-L-homoserine. Reaction R01771. No gene is listed for this step.
7) O-Phospho-L-homoserine <=> L-Cystathionine. Reaction R13363. No gene is listed for this step.
8) L-Cystathionine <=> L-Homocysteine. Reaction R01286. No gene is listed for this step.
9) L-Homocysteine <=> L-Methionine. 5-Methyltetrahydrofolate + L-Homocysteine <=> Tetrahydrofolate + L-Methionine (R00946, EC 2.1.1.13). Catalysed by 5-methyltetrahydrofolate--homocysteine methyltransferase: PSMK_14570, PSMK_14580.

## Reaction sequence 48
1) UDP <=> dUDP. Reaction R02018 (nrdJ), as in step 7 of reaction sequence 41.
2) dUDP <=> dUTP. Reaction R02331 (ndk), as in step 8 of reaction sequence 41.
3) dUTP <=> dUMP. dUTP + H2O <=> dUMP + Diphosphate (R02100, EC 3.6.1.23). Catalysed by dUTP diphosphatase: dut (PSMK_18240).
4) dUMP <=> dTMP. dUMP + 5,10-Methylenetetrahydrofolate <=> Dihydrofolate + dTMP (R02101, EC 2.1.1.45). Catalysed by thymidylate synthase: thyA (PSMK_26770).
5) dTMP <=> dTDP. ATP + dTMP <=> ADP + dTDP (R02094, EC 2.7.4.9). Catalysed by dTMP kinase: tmk (PSMK_10320).
6) dTDP <=> dTTP. ATP + dTDP <=> ADP + dTTP (R02093, EC 2.7.4.6). Catalysed by nucleoside-diphosphate kinase: ndk.

## Reaction sequence 49 (genes listed for only part of it)
1) D-Fructose 6-phosphate <=> D-Glucosamine 6-phosphate. L-Glutamine + D-Fructose 6-phosphate <=> L-Glutamate + D-Glucosamine 6-phosphate (R00768, EC 2.6.1.16). Catalysed by glutamine---fructose-6-phosphate transaminase (isomerizing): glmS (PSMK_10170).
2) D-Glucosamine 6-phosphate <=> alpha-D-Glucosamine 1-phosphate. Reaction R02060. No gene is listed for this step.
3) alpha-D-Glucosamine 1-phosphate <=> N-Acetyl-alpha-D-glucosamine 1-phosphate. Acetyl-CoA + alpha-D-Glucosamine 1-phosphate <=> CoA + N-Acetyl-alpha-D-glucosamine 1-phosphate (R05332, EC 2.3.1.157). Catalysed by bifunctional UDP-N-acetylglucosamine pyrophosphorylase / glucosamine-1-phosphate N-acetyltransferase: PSMK_26330.
4) N-Acetyl-alpha-D-glucosamine 1-phosphate <=> UDP-N-acetyl-alpha-D-glucosamine. UTP + N-Acetyl-alpha-D-glucosamine 1-phosphate <=> Diphosphate + UDP-N-acetyl-alpha-D-glucosamine (R00416, EC 2.7.7.23). Catalysed by UDP-N-acetylglucosamine/UDP-N-acetylgalactosamine diphosphorylase: PSMK_26720; bifunctional UDP-N-acetylglucosamine pyrophosphorylase / glucosamine-1-phosphate N-acetyltransferase: PSMK_26330.
5) UDP-N-acetyl-alpha-D-glucosamine <=> UDP-N-acetyl-3-(1-carboxyvinyl)-D-glucosamine. Phosphoenolpyruvate + UDP-N-acetyl-alpha-D-glucosamine <=> UDP-N-acetyl-3-(1-carboxyvinyl)-D-glucosamine + Orthophosphate (R00660, EC 2.5.1.7). Catalysed by UDP-N-acetylglucosamine 1-carboxyvinyltransferase: murA (PSMK_28350).
6) UDP-N-acetyl-3-(1-carboxyvinyl)-D-glucosamine <=> UDP-N-acetylmuramate. UDP-N-acetylmuramate + NAD+ <=> UDP-N-acetyl-3-(1-carboxyvinyl)-D-glucosamine + NADH + H+ (R03191, EC 1.3.1.98). Catalysed by UDP-N-acetylmuramate dehydrogenase: murB (PSMK_07190). Alternatively: UDP-N-acetylmuramate + NADP+ <=> UDP-N-acetyl-3-(1-carboxyvinyl)-D-glucosamine + NADPH + H+ (R03192, EC 1.3.1.98). Catalysed by UDP-N-acetylmuramate dehydrogenase: murB.

## Reaction sequence 50 (genes listed for only part of it)
1) D-Erythrose 4-phosphate <=> 4-Phospho-D-erythronate. Reaction R01825. No gene is listed for this step.
2) 4-Phospho-D-erythronate <=> 2-Oxo-3-hydroxy-4-phosphobutanoate. Reaction R04210. No gene is listed for this step.
3) 2-Oxo-3-hydroxy-4-phosphobutanoate <=> O-Phospho-4-hydroxy-L-threonine. O-Phospho-4-hydroxy-L-threonine + 2-Oxoglutarate <=> 2-Oxo-3-hydroxy-4-phosphobutanoate + L-Glutamate (R05085, EC 2.6.1.52). Catalysed by phosphoserine aminotransferase: serC (PSMK_19300).
4) O-Phospho-4-hydroxy-L-threonine <=> 2-Amino-3-oxo-4-phosphonooxybutyrate. O-Phospho-4-hydroxy-L-threonine + NAD+ <=> 2-Amino-3-oxo-4-phosphonooxybutyrate + NADH + H+ (R05681, EC 1.1.1.262). Catalysed by 4-hydroxythreonine-4-phosphate dehydrogenase: pdxA (PSMK_11860).
5) 2-Amino-3-oxo-4-phosphonooxybutyrate <=> 3-Amino-2-oxopropyl phosphate. 2-Amino-3-oxo-4-phosphonooxybutyrate <=> 3-Amino-2-oxopropyl phosphate + CO2 (R07406, EC 1.1.1.262). Catalysed by 4-hydroxythreonine-4-phosphate dehydrogenase: pdxA.
6) 3-Amino-2-oxopropyl phosphate <=> Pyridoxine phosphate. 3-Amino-2-oxopropyl phosphate + 1-Deoxy-D-xylulose 5-phosphate <=> Pyridoxine phosphate + Orthophosphate + 2 H2O (R05838, EC 2.6.99.2). Catalysed by pyridoxine 5-phosphate synthase: pdxJ (PSMK_20180).
7) Pyridoxine phosphate <=> Pyridoxal phosphate. Pyridoxine phosphate + Oxygen <=> Hydrogen peroxide + Pyridoxal phosphate (R00278, EC 1.4.3.5). Catalysed by pyridoxamine 5'-phosphate oxidase: PSMK_01310, pdxH (PSMK_01810).

## Reaction sequence 51 (genes listed for only part of it)
1) Xanthine <=> Urate. Reaction R02103 (xdhA, xdhB), as in step 7 of reaction sequence 14.
2) Urate <=> 5-Hydroxyisourate. Urate + Oxygen + H2O <=> 5-Hydroxyisourate + Hydrogen peroxide (R02106, EC 1.7.3.3). Catalysed by urate oxidase: PSMK_30590.
3) 5-Hydroxyisourate <=> 5-Hydroxy-2-oxo-4-ureido-2,5-dihydro-1H-imidazole-5-carboxylate. 5-Hydroxyisourate + H2O <=> 5-Hydroxy-2-oxo-4-ureido-2,5-dihydro-1H-imidazole-5-carboxylate (R06601, EC 3.5.2.17). Catalysed by 5-hydroxyisourate hydrolase: PSMK_30550.
4) 5-Hydroxy-2-oxo-4-ureido-2,5-dihydro-1H-imidazole-5-carboxylate <=> (S)-Allantoin. 5-Hydroxy-2-oxo-4-ureido-2,5-dihydro-1H-imidazole-5-carboxylate <=> (S)-Allantoin + CO2 (R06604, EC 4.1.1.97). Catalysed by 2-oxo-4-hydroxy-4-carboxy-5-ureidoimidazoline decarboxylase: PSMK_30570.
5) (S)-Allantoin <=> Allantoate. (S)-Allantoin + H2O <=> Allantoate (R02425, EC 3.5.2.5). Catalysed by allantoinase: allB (PSMK_30580).
6) Allantoate <=> Urea. Reaction R02422. No gene is listed for this step.

## Reaction sequence 52 (genes listed for only part of it)
1) Chorismate <=> 3-[(1-Carboxyvinyl)oxy]benzoate. Chorismate <=> 3-[(1-Carboxyvinyl)oxy]benzoate + H2O (R10666, EC 4.2.1.151). Catalysed by chorismate dehydratase: PSMK_13500.
2) 3-[(1-Carboxyvinyl)oxy]benzoate <=> 6-Amino-6-deoxyfutalosine. S-Adenosyl-L-methionine + 3-[(1-Carboxyvinyl)oxy]benzoate + H2O <=> 6-Amino-6-deoxyfutalosine + L-Methionine + HCO3- (R10667, EC 2.5.1.120). Catalysed by aminodeoxyfutalosine synthase: PSMK_11680.
3) 6-Amino-6-deoxyfutalosine <=> Futalosine. 6-Amino-6-deoxyfutalosine + H2O <=> Futalosine + Ammonia (R10695, EC 3.5.4.40). Catalysed by aminodeoxyfutalosine deaminase: PSMK_02450.
4) Futalosine <=> Dehypoxanthine futalosine. Reaction R08587. No gene is listed for this step.
5) Dehypoxanthine futalosine <=> Cyclic dehypoxanthine futalosine. Dehypoxanthine futalosine + S-Adenosyl-L-methionine <=> Cyclic dehypoxanthine futalosine + 5'-Deoxyadenosine + L-Methionine (R08588, EC 1.21.98.1). Catalysed by cyclic dehypoxanthinyl futalosine synthase: PSMK_14850.
6) Cyclic dehypoxanthine futalosine <=> 1,4-Dihydroxy-6-naphthoate. Cyclic dehypoxanthine futalosine <=> 1,4-Dihydroxy-6-naphthoate + Glycerone (R08589, EC 4.1.99.29). Catalysed by 5,8-dihydroxy-2-naphthoate synthase: PSMK_04160.

## Reaction sequence 53 (genes listed for only part of it)
1) Ammonia <=> L-Glutamine. ATP + L-Glutamate + Ammonia <=> ADP + Orthophosphate + L-Glutamine (R00253, EC 6.3.1.2). Catalysed by glutamine synthetase: glnA (PSMK_05880), PSMK_13240, glnII (PSMK_17810).
2) L-Glutamine <=> Carbamoyl phosphate. 2 ATP + L-Glutamine + HCO3- + H2O <=> 2 ADP + Orthophosphate + L-Glutamate + Carbamoyl phosphate (R00575, EC 6.3.5.5). Catalysed by carbamoyl-phosphate synthase large subunit: carB (PSMK_11090); carbamoyl-phosphate synthase small subunit: carA (PSMK_04770).
3) Carbamoyl phosphate <=> L-Citrulline. Reaction R01398 (argF), as in step 1 of reaction sequence 33.
4) L-Citrulline <=> N-(L-Arginino)succinate. Reaction R01954 (argG), as in step 2 of reaction sequence 33.
5) N-(L-Arginino)succinate <=> L-Arginine. Reaction R01086 (argH), as in step 3 of reaction sequence 33.
6) L-Arginine <=> CO2 + Ammonia. Reaction R13308. No gene is listed for this step.

## Reaction sequence 54 (genes listed for only part of it)
1) L-Glutamate <=> N-Acetyl-L-glutamate. Acetyl-CoA + L-Glutamate <=> CoA + N-Acetyl-L-glutamate (R00259, EC 2.3.1.1). Catalysed by amino-acid N-acetyltransferase: PSMK_23310; glutamate N-acetyltransferase / amino-acid N-acetyltransferase: argJ (PSMK_29390).
2) N-Acetyl-L-glutamate <=> N-Acetyl-L-glutamate 5-phosphate. ATP + N-Acetyl-L-glutamate <=> ADP + N-Acetyl-L-glutamate 5-phosphate (R02649, EC 2.7.2.8). Catalysed by acetylglutamate kinase: argB (PSMK_14720).
3) N-Acetyl-L-glutamate 5-phosphate <=> N-Acetyl-L-glutamate 5-semialdehyde. N-Acetyl-L-glutamate 5-semialdehyde + Orthophosphate + NADP+ <=> N-Acetyl-L-glutamate 5-phosphate + NADPH + H+ (R03443, EC 1.2.1.38). Catalysed by N-acetyl-gamma-glutamyl-phosphate reductase: argC (PSMK_28590).
4) N-Acetyl-L-glutamate 5-semialdehyde <=> N-Acetylornithine. Reaction R02283. No gene is listed for this step.
5) N-Acetylornithine <=> L-Ornithine. N-Acetylornithine + L-Glutamate <=> L-Ornithine + N-Acetyl-L-glutamate (R02282, EC 2.3.1.35). Catalysed by glutamate N-acetyltransferase / amino-acid N-acetyltransferase: argJ.

## Reaction sequence 55 (genes listed for only part of it)
1) L-Glutamine <=> Carbamoyl phosphate. Reaction R00575 (carB, carA), as in step 2 of reaction sequence 53.
2) Carbamoyl phosphate <=> N-Carbamoyl-L-aspartate. Reaction R01397. No gene is listed for this step.
3) N-Carbamoyl-L-aspartate <=> (S)-Dihydroorotate. Reaction R01993. No gene is listed for this step.
4) (S)-Dihydroorotate <=> Orotate. (S)-Dihydroorotate + Quinone <=> Orotate + Hydroquinone (R01868, EC 1.3.5.2). Catalysed by dihydroorotate dehydrogenase: PSMK_22070.
5) Orotate + 5-Phospho-alpha-D-ribose 1-diphosphate <=> Orotidine 5'-phosphate. Orotidine 5'-phosphate + Diphosphate <=> Orotate + 5-Phospho-alpha-D-ribose 1-diphosphate (R01870, EC 2.4.2.10). Catalysed by orotate phosphoribosyltransferase: pyrE (PSMK_29720).
6) Orotidine 5'-phosphate <=> UMP. Orotidine 5'-phosphate <=> UMP + CO2 (R00965, EC 4.1.1.23). Catalysed by orotidine-5'-phosphate decarboxylase: pyrF (PSMK_12400).

## Reaction sequence 56
1) Sedoheptulose 7-phosphate <=> D-glycero-beta-D-manno-Heptose 7-phosphate (R05645, EC 5.3.1.28). Catalysed by D-sedoheptulose 7-phosphate isomerase: gmhA (PSMK_28490).

This pathway is Metabolic pathways - Phycisphaera mikurensis.
KEGG pathway phm01100
